Cardiolipin Biosynthesis CL(18:1(9Z)/20:2(11Z,14Z)/22:6(4Z,7Z,10Z,13Z,16Z,19Z)/18:2(9Z,12Z)) (SMP0215330)

Organism: Homo sapiens
Category: Metabolite Pathway / Metabolic

Description:
Cardiolipin (CL) is an important component of the inner mitochondrial membrane where it constitutes about 20% of the total lipid composition. It is essential for the optimal function of numerous enzymes that are involved in mitochondrial energy metabolism (Wikipedia). Cardiolipin biosynthesis occurs mainly in the mitochondria, but there also exists an alternative synthesis route for CDP-diacylglycerol that takes place in the endoplasmic reticulum. This second route may supplement this pathway. All membrane-localized enzymes are coloured dark green in the image. First, dihydroxyacetone phosphate (or glycerone phosphate) from glycolysis is used by the cytosolic enzyme glycerol-3-phosphate dehydrogenase [NAD(+)] to synthesize sn-glycerol 3-phosphate. Second, the mitochondrial outer membrane enzyme glycerol-3-phosphate acyltransferase esterifies an acyl-group to the sn-1 position of sn-glycerol 3-phosphate to form 1-acyl-sn-glycerol 3-phosphate (lysophosphatidic acid or LPA). Third, the enzyme 1-acyl-sn-glycerol-3-phosphate acyltransferase converts LPA into phosphatidic acid (PA or 1,2-diacyl-sn-glycerol 3-phosphate) by esterifying an acyl-group to the sn-2 position of the glycerol backbone. PA is then transferred to the inner mitochondrial membrane to continue cardiolipin synthesis. Fourth, magnesium-dependent phosphatidate cytidylyltransferase catalyzes the conversion of PA into CDP-diacylglycerol. Fifth, CDP-diacylglycerol--glycerol-3-phosphate 3-phosphatidyltransferase synthesizes phosphatidylglycerophosphate (PGP). Sixth, phosphatidylglycerophosphatase and protein-tyrosine phosphatase dephosphorylates PGP to form phosphatidylglycerol (PG). Last, cardiolipin synthase catalyzes the synthesis of cardiolipin by transferring a phosphatidyl group from a second CDP-diacylglycerol to PG. It requires a divalent metal cation cofactor.

Proteins:
Glycerol-3-phosphate dehydrogenase [NAD(+)], cytoplasmic (GPD1, P21695); 1-Acyl-sn-glycerol-3-phosphate acyltransferase epsilon (AGPAT5, Q9NUQ2); Phosphatidate cytidylyltransferase 2 (CDS2, O95674); CDP-diacylglycerol--glycerol-3-phosphate 3-phosphatidyltransferase, mitochondrial (PGS1, Q32NB8); Phosphatidylglycerophosphatase and protein-tyrosine phosphatase 1 (PTPMT1, Q8WUK0); Cardiolipin synthase (CRLS1, Q9UJA2); Glycerol-3-phosphate acyltransferase

Genes in the diagram:
GPAM

Metabolites:
CDP-DG(22:6(4Z,7Z,10Z,13Z,16Z,19Z)/18:2(9Z,12Z)); Coenzyme A; Cytidine monophosphate; Cytidine triphosphate; Dihydroxyacetone phosphate; Eicosadienoyl-CoA; Glycerol 3-phosphate; Hydrogen Ion; LysoPA(18:1(9Z)/0:0); NAD; NADH; Oleoyl-CoA; PA(18:1(9Z)/20:2(11Z,14Z)); PG(16:0/16:0); Phosphate; Pyrophosphate; Water

Reactions among these elements:
1. Dihydroxyacetone phosphate + NADH => Glycerol 3-phosphate + NAD; catalyst: Glycerol-3-phosphate dehydrogenase [NAD(+)], cytoplasmic (GPD1)
2. Oleoyl-CoA + Glycerol 3-phosphate => Coenzyme A + LysoPA(18:1(9Z)/0:0); catalyst: Glycerol-3-phosphate acyltransferase (GPAM), glycerol-3-phosphate acyltransferase
3. LysoPA(18:1(9Z)/0:0) + Eicosadienoyl-CoA => Coenzyme A + PA(18:1(9Z)/20:2(11Z,14Z)); catalyst: 1-Acyl-sn-glycerol-3-phosphate acyltransferase epsilon

References:
PMID 16678169, PMID 21173190, PMID 22409430, PMID 18238778, PMID 16460752, PMID 24549054, PMID 7772607, PMID 14702039, PMID 17974005